AGORA2 Erysipelotrichaceae bacterium I46: Exchange/demand reaction
Organism: Erysipelotrichaceae bacterium I46
108 reactions and 111 genes.

1. Demand for ATP, Cytosolic
   ATP + Water → ADP + proton + hydrogenphosphate  (cytosol)

2. DNA replication
   → DNA replication  (cytosol)
   Genes: (A4V01_RS11770 or A4V01_RS04595 or A4V01_RS13030 or A4V01_RS13975) and (A4V01_RS18870 or A4V01_RS13300) and A4V01_RS01875 and (A4V01_RS10100 or A4V01_RS17110) and A4V01_RS01895 and A4V01_RS14175 and unknown gene and (A4V01_RS16355 or A4V01_RS13245 or A4V01_RS14510) and A4V01_RS01900 and A4V01_RS14250 and A4V01_RS12705 and (A4V01_RS16525 or A4V01_RS14245) and A4V01_RS08925 and unknown gene and A4V01_RS14550 and A4V01_RS14575 and A4V01_RS01765 and A4V01_RS18865 and A4V01_RS01855 and A4V01_RS01880 and unknown gene and A4V01_RS14180 and A4V01_RS11910

3. Protein biosynthesis
   → Protein biosynthesis  (cytosol)
   Genes: A4V01_RS05505 and A4V01_RS03540 and A4V01_RS09685 and A4V01_RS05450 and A4V01_RS05390 and A4V01_RS00125 and A4V01_RS04600 and A4V01_RS14355 and A4V01_RS05440 and A4V01_RS05530 and (A4V01_RS12655 or A4V01_RS20940) and A4V01_RS18515 and unknown gene and A4V01_RS03465 and A4V01_RS12340 and unknown gene and A4V01_RS05495 and A4V01_RS05465 and A4V01_RS05525 and A4V01_RS10185 and A4V01_RS01870 and A4V01_RS11280 and A4V01_RS05455 and A4V01_RS01915 and A4V01_RS05480 and A4V01_RS12345 and A4V01_RS12000 and A4V01_RS14490 and A4V01_RS04615 and A4V01_RS05475 and A4V01_RS05295 and A4V01_RS05485 and A4V01_RS11345 and A4V01_RS06855 and A4V01_RS12315 and A4V01_RS16235 and A4V01_RS05510 and A4V01_RS05305 and A4V01_RS05300 and A4V01_RS05490 and A4V01_RS04590 and A4V01_RS11775 and A4V01_RS18845 and A4V01_RS00265 and A4V01_RS05500 and A4V01_RS05445 and A4V01_RS11350 and A4V01_RS09045 and A4V01_RS15860 and A4V01_RS03270 and A4V01_RS05385 and A4V01_RS12090 and A4V01_RS14625 and A4V01_RS18855 and A4V01_RS20960 and A4V01_RS15865 and A4V01_RS12040 and A4V01_RS05520 and A4V01_RS20210 and A4V01_RS11980 and A4V01_RS14115 and A4V01_RS11840 and unknown gene and A4V01_RS05575 and A4V01_RS05565 and A4V01_RS14500 and A4V01_RS05435 and A4V01_RS05555 and A4V01_RS05470 and unknown gene and A4V01_RS18850 and A4V01_RS05460 and A4V01_RS11930 and A4V01_RS05560 and A4V01_RS05515 and A4V01_RS11865 and A4V01_RS20215

4. RNA transcription
   → RNA transcription  (cytosol)
   Genes: A4V01_RS14345 and unknown gene and A4V01_RS15605 and A4V01_RS05570 and A4V01_RS05320 and A4V01_RS05315 and A4V01_RS01920 and A4V01_RS12700 and unknown gene and A4V01_RS11855 and unknown gene and A4V01_RS09115 and unknown gene

Boundary reactions, cytosol, leaves the system: 4-Hydroxy-benzyl alcohol; 5-deoxyribose; Hydroquinone.

Boundary reactions, cytosol, both ways: 4,5-dihydroxy-2,3-pentanedione; Produced biomass; Peptidoglycan polymer (n-1 subunits).

Boundary reactions, extracellular space, both ways: meso-2,6-Diaminoheptanedioate; Acetate; Acetaldehyde; N-acetyl-D-glucosamine; Adenosylcobalamin; L-alanine; L-alanyl-L-aspartate; L-alanyl-L-glutamine; L-alanyl-L-glutamate; L-alanylglycine; L-alanyl-L-histidine; L-alanyl-L-leucine; L-alanyl-L-threonine; L-arabinose; Arbutin; Biotin; calcium(2+); Cob(I)alamin; Cob(II)alamin; Cadmium; cellobiose; L-cysteinylglycine; Chloride; Carbon dioxide; Co2+; chromate; Cu2+; 2-deoxy-D-ribose; Ethanol; Fe2+; Fe3+; Folate; Formate; D-Fructose; Fumarate; galactitol; D-Glucosamine; D-glucose; L-glutamine; Glycyl-L-asparagine; Glycyl-L-aspartate; glycine betaine; Glycerol 3-phosphate; Gly-Cys; Glycyl-L-glutamine; Glycyl-L-glutamate; Glycylleucine; Glycyl-L-methionine; Glycylphenylalanine; Glycylproline; Glycyl-L-tyrosine; proton; Water; Hg2+; Hypoxanthine; L-isoleucine; potassium; D-lactate; L-leucine; Maltose; D-Mannose; D-Methionine; L-methionine; L-methionyl-L-alanine; L-methionine-R-sulfoxide; L-Methionine Sulfoxide; magnesium; Mn2+; D-Mannitol; Menaquinone 7; Sodium; Ammonium; NMN; Nitrate; O2; Lead; L-phenylalanine; Protoheme; hydrogenphosphate; (R)-Pantothenate; Phenylpropanoate; L-proline; Putrescine; D-ribose; Riboflavin; Salicin; D-glucitol; sulfate; Spermidine; Succinate; Sucrose; Taurine; Thiamin; Trehalose; L-tyrosine; uracil; L-valine; Zinc.

Genes: A4V01_RS11770, A4V01_RS04595, A4V01_RS13030, A4V01_RS13975, A4V01_RS18870, A4V01_RS13300, A4V01_RS01875, A4V01_RS10100, A4V01_RS17110, A4V01_RS01895, A4V01_RS14175, A4V01_RS16355, A4V01_RS13245, A4V01_RS14510, A4V01_RS01900, A4V01_RS14250, A4V01_RS12705, A4V01_RS16525, A4V01_RS14245, A4V01_RS08925, A4V01_RS14550, A4V01_RS14575, A4V01_RS01765, A4V01_RS18865, A4V01_RS01855, A4V01_RS01880, A4V01_RS14180, A4V01_RS11910, A4V01_RS05505, A4V01_RS03540, A4V01_RS09685, A4V01_RS05450, A4V01_RS05390, A4V01_RS00125, A4V01_RS04600, A4V01_RS14355, A4V01_RS05440, A4V01_RS05530, A4V01_RS12655, A4V01_RS20940, A4V01_RS18515, A4V01_RS03465, A4V01_RS12340, A4V01_RS05495, A4V01_RS05465, A4V01_RS05525, A4V01_RS10185, A4V01_RS01870, A4V01_RS11280, A4V01_RS05455, A4V01_RS01915, A4V01_RS05480, A4V01_RS12345, A4V01_RS12000, A4V01_RS14490, A4V01_RS04615, A4V01_RS05475, A4V01_RS05295, A4V01_RS05485, A4V01_RS11345, A4V01_RS06855, A4V01_RS12315, A4V01_RS16235, A4V01_RS05510, A4V01_RS05305, A4V01_RS05300, A4V01_RS05490, A4V01_RS04590, A4V01_RS11775, A4V01_RS18845, A4V01_RS00265, A4V01_RS05500, A4V01_RS05445, A4V01_RS11350, A4V01_RS09045, A4V01_RS15860, A4V01_RS03270, A4V01_RS05385, A4V01_RS12090, A4V01_RS14625, A4V01_RS18855, A4V01_RS20960, A4V01_RS15865, A4V01_RS12040, A4V01_RS05520, A4V01_RS20210, A4V01_RS11980, A4V01_RS14115, A4V01_RS11840, A4V01_RS05575, A4V01_RS05565, A4V01_RS14500, A4V01_RS05435, A4V01_RS05555, A4V01_RS05470, A4V01_RS18850, A4V01_RS05460, A4V01_RS11930, A4V01_RS05560, A4V01_RS05515, A4V01_RS11865, A4V01_RS20215, A4V01_RS14345, A4V01_RS15605, A4V01_RS05570, A4V01_RS05320, A4V01_RS05315, A4V01_RS01920, A4V01_RS12700, A4V01_RS11855, A4V01_RS09115